# Cardiolipin Biosynthesis CL(10:0/i-14:0/a-17:0/25:0) (SMP0181218, PW182910)

Organism: Homo sapiens
Category: Metabolic

## Description
Cardiolipin (CL) is an important component of the inner mitochondrial membrane where it constitutes about 20% of the total lipid composition. It is essential for the optimal function of numerous enzymes that are involved in mitochondrial energy metabolism (Wikipedia). Cardiolipin biosynthesis occurs mainly in the mitochondria, but there also exists an alternative synthesis route for CDP-diacylglycerol that takes place in the endoplasmic reticulum. This second route may supplement this pathway. All membrane-localized enzymes are coloured dark green in the image. First, dihydroxyacetone phosphate (or glycerone phosphate) from glycolysis is used by the cytosolic enzyme glycerol-3-phosphate dehydrogenase [NAD(+)] to synthesize sn-glycerol 3-phosphate. Second, the mitochondrial outer membrane enzyme glycerol-3-phosphate acyltransferase esterifies an acyl-group to the sn-1 position of sn-glycerol 3-phosphate to form 1-acyl-sn-glycerol 3-phosphate (lysophosphatidic acid or LPA). Third, the enzyme 1-acyl-sn-glycerol-3-phosphate acyltransferase converts LPA into phosphatidic acid (PA or 1,2-diacyl-sn-glycerol 3-phosphate) by esterifying an acyl-group to the sn-2 position of the glycerol backbone. PA is then transferred to the inner mitochondrial membrane to continue cardiolipin synthesis. Fourth, magnesium-dependent phosphatidate cytidylyltransferase catalyzes the conversion of PA into CDP-diacylglycerol. Fifth, CDP-diacylglycerol--glycerol-3-phosphate 3-phosphatidyltransferase synthesizes phosphatidylglycerophosphate (PGP). Sixth, phosphatidylglycerophosphatase and protein-tyrosine phosphatase dephosphorylates PGP to form phosphatidylglycerol (PG). Last, cardiolipin synthase catalyzes the synthesis of cardiolipin by transferring a phosphatidyl group from a second CDP-diacylglycerol to PG. It requires a divalent metal cation cofactor.

## References
PMID 16678169, PMID 21173190, PMID 22409430, PMID 18238778, PMID 16460752, PMID 24549054, PMID 7772607, PMID 14702039, PMID 17974005